Biotin metabolism - Vibrio cholerae O1 2010EL-1786
KEGG pathway vce00780
Organism: Vibrio cholerae O1 2010EL-1786 (Prokaryotes > Bacteria > other Gammaproteobacteria > Vibrio)
Genes are placed on KEGG's reference pathway by orthology. The organism may not use every step.
Class: Metabolism > Metabolism of cofactors and vitamins

Biotin (vitamin H or vitamin B7) is the essential cofactor of biotin-dependent carboxylases, such as pyruvate carboxylase and acetyl-CoA carboxylase. Mammals cannot synthesize biotin, while in bacteria, fungi, and plants it is synthesized from pimelate thioester through different pathways. In E. coli and many organisms, pimelate thioester is derived from malonyl-ACP. The pathway starts with the methylation to malonyl-ACP methyl ester, followed by the fatty acid chain elongation cycle to form pimeloyl-ACP methyl ester, which is then demethylated to form pimeloyl-ACP. Pimeloyl-ACP is converted to biotin through the final four steps in the biotin bicyclic ring assembly, which are conserved among biotin-producing organisms. In B. subtilis, biotin is derived from pimeloyl-ACP formed by oxidative cleavage of long-chain acyl-ACPs. Some bacteria synthesize biotin from pimeloyl-CoA derived from pimelate. Biotin is covalently attached to biotin-dependent carboxylase by biotin protein ligase, also known as holocarboxylase synthase in mammals, to form an active holocarboxylase. After degradation of the biotinylated carboxylase into biocytin, it is further degraded by biotinidase to release free biotin, which is recycled in holocarboxylase synthesis. Biotin is catabolized by beta-oxidation of the valeric acid side chain or oxidation of sulfur in the heterocyclic ring.

## Biotin biosynthesis, pimeloyl-ACP/CoA => biotin (module M00123, complete in this genome)
1. Pimeloyl-[acyl-carrier protein] => 8-Amino-7-oxononanoate. Pimeloyl-[acyl-carrier protein] + L-Alanine <=> 8-Amino-7-oxononanoate + Acyl-carrier protein + CO2 (R10124, EC 2.3.1.47). Catalysed by 8-amino-7-oxononanoate synthase: bioF (Vch1786_I0617).
2. New starting compound: Pimeloyl-CoA => 8-Amino-7-oxononanoate. Pimeloyl-CoA + L-Alanine <=> 8-Amino-7-oxononanoate + CoA + CO2 (R03210, EC 2.3.1.47). Catalysed by 8-amino-7-oxononanoate synthase: bioF.
3. 8-Amino-7-oxononanoate => 7,8-Diaminononanoate. S-Adenosyl-L-methionine + 8-Amino-7-oxononanoate <=> S-Adenosyl-4-methylthio-2-oxobutanoate + 7,8-Diaminononanoate (R03231, EC 2.6.1.62). Catalysed by adenosylmethionine---8-amino-7-oxononanoate aminotransferase: bioA (Vch1786_I0615).
4. 7,8-Diaminononanoate => Dethiobiotin. ATP + 7,8-Diaminononanoate + CO2 <=> ADP + Orthophosphate + Dethiobiotin (R03182, EC 6.3.3.3). Catalysed by dethiobiotin synthetase: bioD (Vch1786_I0619).
5. Dethiobiotin => Biotin. Dethiobiotin + Sulfur donor + 2 S-Adenosyl-L-methionine + 2 e- + 2 H+ <=> Biotin + 2 L-Methionine + 2 5'-Deoxyadenosine (R01078, EC 2.8.1.6). Catalysed by biotin synthase: bioB (Vch1786_I0616).

## Pimeloyl-ACP biosynthesis, BioC-BioH pathway, malonyl-ACP => pimeloyl-ACP (module M00572, partly present)
1. Malonyl-[acyl-carrier protein] => Malonyl-[acp] methyl ester. S-Adenosyl-L-methionine + Malonyl-[acyl-carrier protein] <=> S-Adenosyl-L-homocysteine + Malonyl-[acp] methyl ester (R09543, EC 2.1.1.197). Catalysed by malonyl-CoA O-methyltransferase: bioC (Vch1786_I0618).
2. Malonyl-[acp] methyl ester => 3-Ketoglutaryl-[acp] methyl ester. Malonyl-[acp] methyl ester + Malonyl-[acyl-carrier protein] <=> 3-Ketoglutaryl-[acp] methyl ester + CO2 + Acyl-carrier protein (R10115, EC 2.3.1.179, 2.3.1.41). Catalysed by 3-oxoacyl-[acyl-carrier-protein] synthase I: fabB (Vch1786_I1600); 3-oxoacyl-[acyl-carrier-protein] synthase II: fabF (Vch1786_I1511).
3. 3-Ketoglutaryl-[acp] methyl ester => 3-Hydroxyglutaryl-[acp] methyl ester. 3-Ketoglutaryl-[acp] methyl ester + NADPH + H+ <=> 3-Hydroxyglutaryl-[acp] methyl ester + NADP+ (R10116, EC 1.1.1.100). Catalysed by 3-oxoacyl-[acyl-carrier protein] reductase: fabG (Vch1786_I1513).
4. 3-Hydroxyglutaryl-[acp] methyl ester => Enoylglutaryl-[acp] methyl ester. 3-Hydroxyglutaryl-[acp] methyl ester <=> Enoylglutaryl-[acp] methyl ester + H2O (R10117, EC 4.2.1.59). Catalysed by 3-hydroxyacyl-[acyl-carrier-protein] dehydratase: fabZ (Vch1786_I1742).
5. Enoylglutaryl-[acp] methyl ester => Glutaryl-[acp] methyl ester. Reaction R10118. No gene is listed for this step.
6. Glutaryl-[acp] methyl ester => 3-Ketopimeloyl-[acp] methyl ester. Glutaryl-[acp] methyl ester + Malonyl-[acyl-carrier protein] <=> 3-Ketopimeloyl-[acp] methyl ester + CO2 + Acyl-carrier protein (R10119, EC 2.3.1.179, 2.3.1.41). Catalysed by 3-oxoacyl-[acyl-carrier-protein] synthase I: fabB; 3-oxoacyl-[acyl-carrier-protein] synthase II: fabF.
7. 3-Ketopimeloyl-[acp] methyl ester => 3-Hydroxypimeloyl-[acp] methyl ester. 3-Ketopimeloyl-[acp] methyl ester + NADPH + H+ <=> 3-Hydroxypimeloyl-[acp] methyl ester + NADP+ (R10120, EC 1.1.1.100). Catalysed by 3-oxoacyl-[acyl-carrier protein] reductase: fabG.
8. 3-Hydroxypimeloyl-[acp] methyl ester => Enoylpimeloyl-[acp] methyl ester. 3-Hydroxypimeloyl-[acp] methyl ester <=> Enoylpimeloyl-[acp] methyl ester + H2O (R10121, EC 4.2.1.59). Catalysed by 3-hydroxyacyl-[acyl-carrier-protein] dehydratase: fabZ.
9. Enoylpimeloyl-[acp] methyl ester => Pimeloyl-[acyl-carrier protein] methyl ester. Reaction R10122. No gene is listed for this step.
10. Pimeloyl-[acyl-carrier protein] methyl ester => Pimeloyl-[acyl-carrier protein]. Pimeloyl-[acyl-carrier protein] methyl ester + H2O <=> Pimeloyl-[acyl-carrier protein] + Methanol (R09725, EC 3.1.1.85). Catalysed by pimeloyl-[acyl-carrier protein] methyl ester esterase: bioH (Vch1786_I2213).

## Further reactions
* 8-Amino-7-(carboxyamino)nonanoate => Dethiobiotin. 8-Amino-7-(carboxyamino)nonanoate + ATP <=> Dethiobiotin + ADP + Orthophosphate (R12934, EC 6.3.3.3). Catalysed by dethiobiotin synthetase: bioD.
* Biotin => Biotinyl-5'-AMP. ATP + Biotin <=> Diphosphate + Biotinyl-5'-AMP (R01074, EC 6.3.4.15). Catalysed by BirA family transcriptional regulator, biotin operon repressor / biotin---[acetyl-CoA-carboxylase] ligase: birA (Vch1786_I2608).
* Biotinyl-5'-AMP => Holo-[carboxylase]. Biotinyl-5'-AMP + Apo-[carboxylase] <=> AMP + Holo-[carboxylase] (R05145, EC 6.3.4.15). Catalysed by BirA family transcriptional regulator, biotin operon repressor / biotin---[acetyl-CoA-carboxylase] ligase: birA.

## Compounds on the reference map, across all species
L-Lysine; Urea; Biotin; 7,8-Diaminononanoate; Pimeloyl-CoA; 8-Amino-7-oxononanoate; Malonyl-[acyl-carrier protein]; Biotinyl-CoA; Dethiobiotin; Pimelate; Biocytin; Biotinyl-5'-AMP; Holo-[carboxylase]; Malonyl-[acp] methyl ester; Pimeloyl-[acyl-carrier protein]; Pimeloyl-[acyl-carrier protein] methyl ester; 3-Ketoglutaryl-[acp] methyl ester; 3-Hydroxyglutaryl-[acp] methyl ester; Enoylglutaryl-[acp] methyl ester; Glutaryl-[acp] methyl ester; 3-Ketopimeloyl-[acp] methyl ester; 3-Hydroxypimeloyl-[acp] methyl ester; Enoylpimeloyl-[acp] methyl ester; Bisnorbiotin; Tetranorbiotin; Biotin sulfoxide; Biotin sulfone; Long-chain acyl-[acyl-carrier protein]; 8-Amino-7-(carboxyamino)nonanoate

## Modules complete in this genome
* Biotin biosynthesis, pimeloyl-ACP/CoA => biotin (M00123)

## Related pathways
* Fatty acid biosynthesis; Lysine degradation
